One subsystem of AGORA2 Streptococcus mutans TCI 239, a genome-scale metabolic model of Streptococcus mutans TCI 239, version 2.01: 5 reactions and 2 genes.

- CMP-N-acetyl-beta-neuraminate(2-) + ganglioside GM1 <=> CMP + GD1b + H+ in the cytosol. GD1b synthase, encoded by KAK_RS0102565.
- N-Acetyl-D-galactosaminyl-1,4-beta-N-acetylneuraminyl-2,3-alpha-D- galactosyl-1,4-beta-D-glucosylceramide + CMP-N-acetyl-beta-neuraminate(2-) <=> CMP + GD2 + H+ in the cytosol. GD2 synthase, encoded by KAK_RS0102565.
- CMP-N-acetyl-beta-neuraminate(2-) + GT1a <=> CMP + GQ1 + H+ in the cytosol. GQ1 synthase, encoded by KAK_RS0102565.
- CMP-N-acetyl-beta-neuraminate(2-) + N-acetylneuraminosyl-D-galactosyl-N-acetyl-D-galactosaminyl-(N-acetylneuraminosyl)-D-galactosyl-D-glucosylceramide dianion <=> CMP + GT1b + H+ in the cytosol. GT1b synthase, encoded by KAK_RS0102565.
- GT1b + H2O => N-acetylneuraminate + GD1b in the cytosol. Sialidase, Cytosol (Neu2), encoded by KAK_RS0104395.

Subsystem: O-glycan degradation